A KEGG organism pathway
Organism: Clostridium sp. MD294 (Prokaryotes > Bacteria > Clostridia > Clostridium)
Projected from a reference pathway through KEGG orthologs, so not all of it need apply to this organism.
Only part of this genome's gene assignments is listed here.

[Reactions]
  L-Alanine <=> D-Alanine (R00401, EC 5.1.1.1). Catalysed by alanine racemase: alr1 (C820_001403).
  D-Alanine => D-Alanyl-D-alanine. ATP + 2 D-Alanine <=> ADP + Orthophosphate + D-Alanyl-D-alanine (R01150, EC 6.3.2.4). Catalysed by D-alanine-D-alanine ligase: ddlA (C820_000734).
  D-Glutamate => UDP-N-acetylmuramoyl-L-alanyl-D-glutamate. ATP + UDP-N-acetylmuramoyl-L-alanine + D-Glutamate <=> ADP + Orthophosphate + UDP-N-acetylmuramoyl-L-alanyl-D-glutamate (R02783, EC 6.3.2.9). Catalysed by UDP-N-acetylmuramoylalanine--D-glutamate ligase: murD_1 (C820_000017), murD_2 (C820_002869).
  L-Glutamate <=> D-Glutamate (R00260, EC 5.1.1.3). Catalysed by glutamate racemase: murI (C820_000733).
  D-Serine <=> Pyruvate. D-Serine <=> Pyruvate + Ammonia (R00221, EC 4.3.1.18). Catalysed by D-serine dehydratase: dsdA (C820_001544).
  LL-2,6-Diaminoheptanedioate <=> meso-2,6-Diaminoheptanedioate (R02735, EC 5.1.1.7). Catalysed by diaminopimelate epimerase: dapF (C820_002000).
  meso-2,6-Diaminoheptanedioate => L-Lysine. meso-2,6-Diaminoheptanedioate <=> L-Lysine + CO2 (R00451, EC 4.1.1.20). Catalysed by diaminopimelate decarboxylase: lysA (C820_002135).

Name of this pathway: D-Amino acid metabolism - Clostridium sp. MD294
KEGG pathway clod00470
Class: Metabolism > Metabolism of other amino acids
